A KEGG organism pathway
Organism: Arcobacter aquimarinus (Prokaryotes > Bacteria > Campylobacterota > Arcobacter)
Derived from the reference map by orthology, which does not show that the pathway is active here.

Reaction sequence 1
Step 1: Glycerone phosphate <=> D-Glyceraldehyde 3-phosphate. D-Glyceraldehyde 3-phosphate <=> Glycerone phosphate (R01015, EC 5.3.1.1). Catalysed by triosephosphate isomerase (TIM): tpiA (AAQM_2285).
Step 2: D-Glyceraldehyde 3-phosphate <=> 3-Phospho-D-glyceroyl phosphate. D-Glyceraldehyde 3-phosphate + Orthophosphate + NAD+ <=> 3-Phospho-D-glyceroyl phosphate + NADH + H+ (R01061, EC 1.2.1.12). Catalysed by glyceraldehyde 3-phosphate dehydrogenase (phosphorylating): AAQM_0105, gapA (AAQM_2287).
Step 3: 3-Phospho-D-glyceroyl phosphate <=> 3-Phospho-D-glycerate. ATP + 3-Phospho-D-glycerate <=> ADP + 3-Phospho-D-glyceroyl phosphate (R01512, EC 2.7.2.3). Catalysed by phosphoglycerate kinase: pgk (AAQM_2286).
Step 4: 3-Phospho-D-glycerate <=> 2-Phospho-D-glycerate. 2-Phospho-D-glycerate <=> 3-Phospho-D-glycerate (R01518, EC 5.4.2.12). Catalysed by 2,3-bisphosphoglycerate-independent phosphoglycerate mutase: pgm (AAQM_2163).
Step 5: 2-Phospho-D-glycerate <=> Phosphoenolpyruvate. 2-Phospho-D-glycerate <=> Phosphoenolpyruvate + H2O (R00658, EC 4.2.1.11). Catalysed by enolase 1/2/3: eno (AAQM_2387).
Step 6: Phosphoenolpyruvate => Pyruvate. ATP + Pyruvate <=> ADP + Phosphoenolpyruvate (R00200, EC 2.7.1.40). Catalysed by pyruvate kinase: pykF (AAQM_0323).

Reaction sequence 2
Step 1: D-Fructose 6-phosphate + D-Glyceraldehyde 3-phosphate <=> D-Erythrose 4-phosphate + D-Xylulose 5-phosphate (R01067, EC 2.2.1.1). Catalysed by transketolase: tkt (AAQM_0245).
Step 2: D-Erythrose 4-phosphate + D-Fructose 6-phosphate <=> Sedoheptulose 7-phosphate + D-Glyceraldehyde 3-phosphate. Sedoheptulose 7-phosphate + D-Glyceraldehyde 3-phosphate <=> D-Erythrose 4-phosphate + D-Fructose 6-phosphate (R08575, EC 2.2.1.2). Catalysed by transaldolase: tal (AAQM_0289).
Step 3: Sedoheptulose 7-phosphate + D-Glyceraldehyde 3-phosphate <=> D-Ribose 5-phosphate + D-Xylulose 5-phosphate (R01641, EC 2.2.1.1). Catalysed by transketolase: tkt.
Step 4: D-Xylulose 5-phosphate <=> D-Ribulose 5-phosphate. D-Ribulose 5-phosphate <=> D-Xylulose 5-phosphate (R01529, EC 5.1.3.1). Catalysed by ribulose-phosphate 3-epimerase: rpe (AAQM_0881).
Step 5: D-Ribulose 5-phosphate <=> D-Ribose 5-phosphate. D-Ribose 5-phosphate <=> D-Ribulose 5-phosphate (R01056, EC 5.3.1.6). Catalysed by ribose 5-phosphate isomerase B: rpiB (AAQM_1786).

Reaction sequence 3
Step 1: Oxaloacetate + Acetyl-CoA <=> Citrate. Citrate + CoA <=> Acetyl-CoA + H2O + Oxaloacetate (R00351, EC 2.3.3.1, 2.3.3.5). Catalysed by citrate synthase: gltA (AAQM_0379); 2-methylcitrate synthase: prpC (AAQM_0351).
Step 2: Citrate => Isocitrate. Citrate <=> cis-Aconitate + H2O (R01325, EC 4.2.1.3). Catalysed by aconitate hydratase 2 / 2-methylisocitrate dehydratase: acnB (AAQM_1647). Then: Isocitrate <=> cis-Aconitate + H2O (R01900, EC 4.2.1.3). Catalysed by aconitate hydratase 2 / 2-methylisocitrate dehydratase: acnB. Alternatively: Citrate <=> Isocitrate (R01324, EC 4.2.1.3). Catalysed by aconitate hydratase 2 / 2-methylisocitrate dehydratase: acnB.
Step 3: Isocitrate => 2-Oxoglutarate. Isocitrate + NADP+ <=> Oxalosuccinate + NADPH + H+ (R01899, EC 1.1.1.42). Catalysed by isocitrate dehydrogenase: icd (AAQM_1188). Then: Oxalosuccinate <=> 2-Oxoglutarate + CO2 (R00268, EC 1.1.1.42). Catalysed by isocitrate dehydrogenase: icd. Alternatively: Isocitrate + NADP+ <=> 2-Oxoglutarate + CO2 + NADPH + H+ (R00267, EC 1.1.1.42). Catalysed by isocitrate dehydrogenase: icd.

Reaction sequence 4
Step 1: L-Serine => O-Acetyl-L-serine. L-Serine + Acetyl-CoA <=> O-Acetyl-L-serine + CoA (R00586, EC 2.3.1.30). Catalysed by serine O-acetyltransferase: cysE (AAQM_1059).
Step 2: O-Acetyl-L-serine + Hydrogen sulfide => L-Cysteine. O-Acetyl-L-serine + Hydrogen sulfide <=> L-Cysteine + Acetate (R00897, EC 2.5.1.47). Catalysed by cysteine synthase: cysK (AAQM_2501).

Reaction sequence 5
Step 1: Acetyl-CoA <=> Acetyl phosphate. Acetyl-CoA + Orthophosphate <=> CoA + Acetyl phosphate (R00230, EC 2.3.1.8). Catalysed by phosphate acetyltransferase: pta (AAQM_0541).
Step 2: Acetyl phosphate <=> Acetate. ATP + Acetate <=> ADP + Acetyl phosphate (R00315, EC 2.7.2.1). Catalysed by acetate kinase: ackA1 (AAQM_0540), ackA2 (AAQM_0542).

Reaction sequence 6 (genes listed for only part of it)
Step 1: CO2 + D-Ribulose 1,5-bisphosphate => 3-Phospho-D-glycerate. Reaction R00024. No gene is listed for this step.
Step 2: 3-Phospho-D-glycerate <=> 3-Phospho-D-glyceroyl phosphate. Reaction R01512 (pgk), as in step 3 of reaction sequence 1.
Step 3: 3-Phospho-D-glyceroyl phosphate <=> D-Glyceraldehyde 3-phosphate. Reaction R01061 (AAQM_0105, gapA), as in step 2 of reaction sequence 1.
Step 4: D-Glyceraldehyde 3-phosphate <=> Glycerone phosphate. Reaction R01015 (tpiA), as in step 1 of reaction sequence 1.
Step 5: D-Glyceraldehyde 3-phosphate + Glycerone phosphate <=> D-Fructose 1,6-bisphosphate. D-Fructose 1,6-bisphosphate <=> Glycerone phosphate + D-Glyceraldehyde 3-phosphate (R01068, EC 4.1.2.13). Catalysed by fructose-bisphosphate aldolase, class II: fbaA (AAQM_0431).
Step 6: D-Fructose 1,6-bisphosphate => D-Fructose 6-phosphate. D-Fructose 1,6-bisphosphate + H2O <=> D-Fructose 6-phosphate + Orthophosphate (R00762, EC 3.1.3.11). Catalysed by fructose-1,6-bisphosphatase I: fbp (AAQM_1284).
Step 7: D-Fructose 6-phosphate + D-Glyceraldehyde 3-phosphate <=> D-Erythrose 4-phosphate + D-Xylulose 5-phosphate. Reaction R01067 (tkt), as in step 1 of reaction sequence 2.
Step 8: D-Erythrose 4-phosphate + Glycerone phosphate => Sedoheptulose 1,7-bisphosphate. Sedoheptulose 1,7-bisphosphate <=> Glycerone phosphate + D-Erythrose 4-phosphate (R01829, EC 4.1.2.13). Catalysed by fructose-bisphosphate aldolase, class II: fbaA.
Step 9: From the product of step 7: D-Erythrose 4-phosphate + D-Fructose 6-phosphate <=> Sedoheptulose 7-phosphate + D-Glyceraldehyde 3-phosphate. Reaction R08575 (tal), as in step 2 of reaction sequence 2.
Step 10: From the product of step 8: Sedoheptulose 1,7-bisphosphate => Sedoheptulose 7-phosphate. Reaction R01845. No gene is listed for this step.
Step 11: Sedoheptulose 7-phosphate + D-Glyceraldehyde 3-phosphate <=> D-Ribose 5-phosphate + D-Xylulose 5-phosphate. Reaction R01641 (tkt), as in step 3 of reaction sequence 2.
Step 12: D-Ribose 5-phosphate <=> D-Ribulose 5-phosphate. Reaction R01056 (rpiB), as in step 5 of reaction sequence 2.
Step 13: From the product of step 11: D-Xylulose 5-phosphate <=> D-Ribulose 5-phosphate. Reaction R01529 (rpe), as in step 4 of reaction sequence 2.
Step 14: D-Ribulose 5-phosphate => D-Ribulose 1,5-bisphosphate. Reaction R01523. No gene is listed for this step.

Reaction sequence 7 (genes listed for only part of it)
Step 1: Acetyl-CoA + Oxaloacetate <=> Citrate. Reaction R00351 (gltA, prpC), as in step 1 of reaction sequence 3.
Step 2: Citrate => Isocitrate. Reaction R01325 (acnB), as in step 2 of reaction sequence 3. Then: Reaction R01900 (acnB), as in step 2 of reaction sequence 3. Alternatively: Reaction R01324 (acnB), as in step 2 of reaction sequence 3.
Step 3: Isocitrate => 2-Oxoglutarate. Reaction R01899 (icd), as in step 3 of reaction sequence 3. Then: Reaction R00268 (icd), as in step 3 of reaction sequence 3. Alternatively: Reaction R00267 (icd), as in step 3 of reaction sequence 3.
Step 4: 2-Oxoglutarate + Enzyme N6-(lipoyl)lysine => [Dihydrolipoyllysine-residue succinyltransferase] S-succinyldihydrolipoyllysine. Reaction R00621 then R03316 or R01700. No gene is listed for this step.
Step 5: [Dihydrolipoyllysine-residue succinyltransferase] S-succinyldihydrolipoyllysine => Succinyl-CoA + Enzyme N6-(dihydrolipoyl)lysine. Reaction R02570. No gene is listed for this step.
Step 6: Enzyme N6-(dihydrolipoyl)lysine => Enzyme N6-(lipoyl)lysine. Reaction R07618. No gene is listed for this step.
* Alternative to steps 4-5: 2-Oxoglutarate <=> Succinyl-CoA. 2 Reduced ferredoxin + Succinyl-CoA + CO2 + 2 H+ <=> 2 Oxidized ferredoxin + 2-Oxoglutarate + CoA (R01197, EC 1.2.7.11, 1.2.7.3). Catalysed by 2-oxoglutarate/2-oxoacid ferredoxin oxidoreductase subunit alpha: oorA (AAQM_0887); 2-oxoglutarate/2-oxoacid ferredoxin oxidoreductase subunit beta: oorB (AAQM_0886); 2-oxoglutarate ferredoxin oxidoreductase subunit delta: oorD (AAQM_0888); 2-oxoglutarate ferredoxin oxidoreductase subunit gamma: oorC (AAQM_0885).
Step 7: Succinyl-CoA <=> Succinate. Reaction R00405 or R00432 or R00727 or R10343. No gene is listed for this step.
Step 8: Succinate <=> Fumarate. Reaction R02164. No gene is listed for this step.
Step 9: Fumarate <=> (S)-Malate. (S)-Malate <=> Fumarate + H2O (R01082, EC 4.2.1.2). Catalysed by fumarate hydratase, class I: fumA (AAQM_2074); fumarate hydratase, class II: fumC (AAQM_0998).
Step 10: (S)-Malate => Oxaloacetate. (S)-Malate + NAD+ <=> Oxaloacetate + NADH + H+ (R00342, EC 1.1.1.37). Catalysed by malate dehydrogenase: mdh (AAQM_1187). Alternatively: (S)-Malate + Quinone <=> Oxaloacetate + Hydroquinone (R00361, EC 1.1.5.4). Catalysed by malate dehydrogenase (quinone): mqo (AAQM_0563).

Reaction sequence 8 (genes listed for only part of it)
Step 1: Oxaloacetate + Propanoyl-CoA <=> 2-Methylcitrate. 2-Methylcitrate + CoA <=> Propanoyl-CoA + Oxaloacetate + H2O (R00931, EC 2.3.3.5). Catalysed by 2-methylcitrate synthase: prpC.
Step 2: 2-Methylcitrate => 2-Methyl-trans-aconitate. 2-Methylcitrate <=> 2-Methyl-trans-aconitate + H2O (R11263, EC 4.2.1.117). Catalysed by 2-methylcitrate dehydratase (2-methyl-trans-aconitate forming): acnD (AAQM_0350).
Step 3: 2-Methyl-trans-aconitate <=> (Z)-But-2-ene-1,2,3-tricarboxylate (R11264, EC 5.3.3.-). Catalysed by 2-methylaconitate isomerase: prpF (AAQM_0349).
Step 4: (Z)-But-2-ene-1,2,3-tricarboxylate <=> (2S,3R)-3-Hydroxybutane-1,2,3-tricarboxylate. (2S,3R)-3-Hydroxybutane-1,2,3-tricarboxylate <=> (Z)-But-2-ene-1,2,3-tricarboxylate + H2O (R04425, EC 4.2.1.99). Catalysed by aconitate hydratase 2 / 2-methylisocitrate dehydratase: acnB.
Step 5: (2S,3R)-3-Hydroxybutane-1,2,3-tricarboxylate <=> Succinate. (2S,3R)-3-Hydroxybutane-1,2,3-tricarboxylate <=> Pyruvate + Succinate (R00409, EC 4.1.3.30). Catalysed by methylisocitrate lyase: prpB (AAQM_0352).
Step 6: Succinate <=> Fumarate. Reaction R02164. No gene is listed for this step.
Step 7: Fumarate <=> (S)-Malate. Reaction R01082 (fumA, fumC), as in step 9 of reaction sequence 7.
Step 8: (S)-Malate => Oxaloacetate. Reaction R00342 (mdh), as in step 10 of reaction sequence 7. Alternatively: Reaction R00361 (mqo), as in step 10 of reaction sequence 7.

Reaction sequence 9 (genes listed for only part of it)
Step 1: 3-Phospho-D-glycerate => 3-Phosphonooxypyruvate. 3-Phospho-D-glycerate + NAD+ <=> 3-Phosphonooxypyruvate + NADH + H+ (R01513, EC 1.1.1.95). Catalysed by D-3-phosphoglycerate dehydrogenase / 2-oxoglutarate reductase: serA (AAQM_2232).
Step 2: 3-Phosphonooxypyruvate => O-Phospho-L-serine. Reaction R04173. No gene is listed for this step.
Step 3: O-Phospho-L-serine => L-Serine. O-Phospho-L-serine + H2O <=> L-Serine + Orthophosphate (R00582, EC 3.1.3.3). Catalysed by phosphoserine phosphatase: serB (AAQM_0288).

Further reactions
* Acetyl-CoA => Malonyl-CoA. ATP + Acetyl-CoA + HCO3- <=> ADP + Orthophosphate + Malonyl-CoA (R00742, EC 6.4.1.2). Catalysed by acetyl-CoA carboxylase, biotin carboxylase subunit: accC (AAQM_0039); acetyl-CoA carboxylase carboxyl transferase subunit alpha: accA (AAQM_2225); acetyl-CoA carboxylase carboxyl transferase subunit beta: accD (AAQM_0511); acetyl-CoA carboxylase biotin carboxyl carrier protein: accB (AAQM_0038).
* 3-Hydroxypropionyl-CoA => Propenoyl-CoA. 3-Hydroxypropionyl-CoA <=> Propenoyl-CoA + H2O (R03045, EC 4.2.1.17). Catalysed by 3-hydroxyacyl-CoA dehydrogenase / enoyl-CoA hydratase / 3-hydroxybutyryl-CoA epimerase: fadJ (AAQM_1652).
* L-erythro-3-Methylmalyl-CoA <=> 2-Methylfumaryl-CoA. L-erythro-3-Methylmalyl-CoA <=> 2-Methylfumaryl-CoA + H2O (R05076, EC 4.2.1.148). Catalysed by 2-methylfumaryl-CoA hydratase: AAQM_2072.
* Crotonoyl-CoA <=> (S)-3-Hydroxybutanoyl-CoA. (S)-3-Hydroxybutanoyl-CoA <=> Crotonoyl-CoA + H2O (R03026, EC 4.2.1.17). Catalysed by 3-hydroxyacyl-CoA dehydrogenase / enoyl-CoA hydratase / 3-hydroxybutyryl-CoA epimerase: fadJ.
* (S)-3-Hydroxybutanoyl-CoA <=> Acetoacetyl-CoA. (S)-3-Hydroxybutanoyl-CoA + NAD+ <=> Acetoacetyl-CoA + NADH + H+ (R01975, EC 1.1.1.35). Catalysed by 3-hydroxyacyl-CoA dehydrogenase / enoyl-CoA hydratase / 3-hydroxybutyryl-CoA epimerase: fadJ.
* Acetoacetyl-CoA <=> Acetyl-CoA. 2 Acetyl-CoA <=> CoA + Acetoacetyl-CoA (R00238, EC 2.3.1.16, 2.3.1.9). Catalysed by acetyl-CoA C-acetyltransferase: fadI (AAQM_1651).
* Acetyl-CoA <=> Pyruvate. 2 Reduced ferredoxin + Acetyl-CoA + CO2 + 2 H+ <=> 2 Oxidized ferredoxin + Pyruvate + CoA (R01196, EC 1.2.7.1, 1.2.7.11). Catalysed by pyruvate ferredoxin oxidoreductase alpha subunit: porA (AAQM_0154); pyruvate ferredoxin oxidoreductase beta subunit: porB (AAQM_0153); pyruvate ferredoxin oxidoreductase delta subunit: porD (AAQM_0155); 2-oxoglutarate/2-oxoacid ferredoxin oxidoreductase subunit alpha: oorA; 2-oxoglutarate/2-oxoacid ferredoxin oxidoreductase subunit beta: oorB.
* Acetyl-CoA <=> Pyruvate. Pyruvate + CoA + Oxidized flavodoxin <=> Acetyl-CoA + CO2 + Reduced flavodoxin (R10866, EC 1.2.8.1). Catalysed by pyruvate synthase (flavodoxin) subunit A: porA; pyruvate synthase (flavodoxin) subunit B: porB; pyruvate synthase (flavodoxin) subunit C: porG (AAQM_0156); pyruvate synthase (flavodoxin) subunit D: porD.
* Pyruvate => Oxaloacetate. ATP + Pyruvate + HCO3- <=> ADP + Orthophosphate + Oxaloacetate (R00344, EC 6.4.1.1). Catalysed by pyruvate carboxylase subunit A: pycA (AAQM_1820); pyruvate carboxylase subunit B: oadA1 (AAQM_0231), oadA2 (AAQM_1290).
* alpha-D-Glucose 6-phosphate <=> D-Fructose 6-phosphate (R13199, EC 5.3.1.9). Catalysed by glucose-6-phosphate isomerase: pgi (AAQM_0854).
* Glycine => L-Serine. 5,10-Methylenetetrahydrofolate + Glycine + H2O <=> Tetrahydrofolate + L-Serine (R00945, EC 2.1.2.1). Catalysed by glycine hydroxymethyltransferase: glyA2 (AAQM_1680), glyA3 (AAQM_1684), glyA1 (AAQM_1768).
* Acetate => Acetyl-CoA. ATP + Acetate + CoA <=> AMP + Diphosphate + Acetyl-CoA (R00235, EC 6.2.1.1). Catalysed by acetyl-CoA synthetase: AAQM_2071.
* 10-Formyltetrahydrofolate => 5,10-Methenyltetrahydrofolate. 5,10-Methenyltetrahydrofolate + H2O <=> 10-Formyltetrahydrofolate + H+ (R01655, EC 3.5.4.9). Catalysed by methylenetetrahydrofolate dehydrogenase (NADP+) / methenyltetrahydrofolate cyclohydrolase: folD (AAQM_1784).
* 5,10-Methenyltetrahydrofolate => 5,10-Methylenetetrahydrofolate. 5,10-Methylenetetrahydrofolate + NADP+ <=> 5,10-Methenyltetrahydrofolate + NADPH (R01220, EC 1.5.1.5). Catalysed by methylenetetrahydrofolate dehydrogenase (NADP+) / methenyltetrahydrofolate cyclohydrolase: folD.
* Oxaloacetate => Phosphoenolpyruvate. ATP + Oxaloacetate <=> ADP + Phosphoenolpyruvate + CO2 (R00341, EC 4.1.1.49). Catalysed by phosphoenolpyruvate carboxykinase (ATP): pckA (AAQM_1292).
* (S)-Malate <=> Pyruvate + CO2. (S)-Malate + NADP+ <=> Pyruvate + CO2 + NADPH + H+ (R00216, EC 1.1.1.40). Catalysed by malate dehydrogenase (oxaloacetate-decarboxylating)(NADP+): maeA (AAQM_1321).
* D-Ribose 5-phosphate <=> 5-Phospho-alpha-D-ribose 1-diphosphate. ATP + D-Ribose 5-phosphate <=> AMP + 5-Phospho-alpha-D-ribose 1-diphosphate (R01049, EC 2.7.6.1). Catalysed by ribose-phosphate pyrophosphokinase: prs (AAQM_0531).
* L-Glutamate => L-threo-3-Methylaspartate. L-threo-3-Methylaspartate <=> L-Glutamate (R00262, EC 5.4.99.1). Catalysed by methylaspartate mutase sigma subunit: gmuS (AAQM_1185); methylaspartate mutase epsilon subunit: gmuE (AAQM_1184).
* alpha-D-Glucose 6-phosphate <=> beta-D-Fructose 6-phosphate (R02740, EC 5.3.1.9). Catalysed by glucose-6-phosphate isomerase: pgi.
* L-Serine => Ammonia + Pyruvate. L-Serine <=> Pyruvate + Ammonia (R00220, EC 4.3.1.19). Catalysed by threonine dehydratase: ilvA (AAQM_2206).
* Formate => CO2. Formate + NAD+ <=> H+ + CO2 + NADH (R00519, EC 1.17.1.9). Catalysed by formate dehydrogenase major subunit: fdhN (AAQM_1708); formate dehydrogenase iron-sulfur subunit: fdhGIII (AAQM_1707); formate dehydrogenase subunit gamma: fdhO (AAQM_1706).

This pathway is Carbon metabolism - Arcobacter aquimarinus.
KEGG pathway aaqi01200
Class: Pathway map

Carbon metabolism is the most basic aspect of life. This map presents an overall view of central carbon metabolism, where the number of carbons is shown for each compound denoted by a circle, excluding a cofactor (CoA, CoM, THF, or THMPT) that is replaced by an asterisk. The map contains carbon utilization pathways of glycolysis (map00010), pentose phosphate pathway (map00030), and citrate cycle (map00020), and six known carbon fixation pathways (map00710 and map00720) as well as some pathways of methane metabolism (map00680). The six carbon fixation pathways are: (1) reductive pentose phosphate cycle (Calvin cycle) in plants and cyanobacteria that perform oxygenic photosynthesis, (2) reductive citrate cycle in photosynthetic green sulfur bacteria and some chemolithoautotrophs, (3) 3-hydroxypropionate bi-cycle in photosynthetic green nonsulfur bacteria, two variants of 4-hydroxybutyrate pathways in Crenarchaeota called (4) hydroxypropionate-hydroxybutyrate cycle and (5) dicarboxylate-hydroxybutyrate cycle, and (6) reductive acetyl-CoA pathway in methanogenic bacteria.

Modules complete in this genome
* Cysteine biosynthesis, serine => cysteine (M00021)
* Citrate cycle, first carbon oxidation, oxaloacetate => 2-oxoglutarate (M00010)
* Glycolysis, core module involving three-carbon compounds (M00002)
* PRPP biosynthesis, ribose-5P => PRPP (M00005)
* Pentose phosphate pathway, non-oxidative phase, fructose-6P => ribose-5P (M00007)
* Phosphate acetyltransferase-acetate kinase pathway, acetyl-CoA => acetate (M00579)
* Pyruvate oxidation, pyruvate => acetyl-CoA (M00307)
